A KEGG organism pathway
Organism: Sulfobacillus acidophilus DSM 10332 (Prokaryotes > Bacteria > Clostridia > Sulfobacillus) (part 5 of 7)
The steps and any description are KEGG's general ones. This genome's genes are matched to them by orthology.

Further reactions
  2-Oxoglutarate <=> L-Glutamate. L-Glutamate + NADP+ + H2O <=> 2-Oxoglutarate + Ammonia + NADPH + H+ (R00248, EC 1.4.1.13). Catalysed by glutamate synthase (NADPH) large chain: Sulac_0864.
  (5S,6S)-6-Amino-5-hydroxycyclohexa-1,3-diene-1-carboxylate <=> (1R,6S)-6-Amino-5-oxocyclohex-2-ene-1-carboxylate (R09707, EC 5.3.3.17). Catalysed by trans-2,3-dihydro-3-hydroxyanthranilate isomerase: Sulac_3418.
  5-Aminopentanoate <=> 5-Oxopentanoate. 5-Aminopentanoate + 2-Oxoglutarate <=> 5-Oxopentanoate + L-Glutamate (R02274, EC 2.6.1.48). Catalysed by 4-aminobutyrate aminotransferase / (S)-3-amino-2-methylpropionate transaminase / 5-aminovalerate transaminase: Sulac_2061.
  Glutaryl-CoA <=> Crotonoyl-CoA. Glutaryl-CoA + Electron-transferring flavoprotein <=> Crotonoyl-CoA + Reduced electron-transferring flavoprotein + CO2 (R02488, EC 1.3.8.6). Catalysed by glutaryl-CoA dehydrogenase: Sulac_2059.
  D-Ribulose 1,5-bisphosphate <=> 2-Phosphoglycolate + 3-Phospho-D-glycerate. D-Ribulose 1,5-bisphosphate + Oxygen <=> 3-Phospho-D-glycerate + 2-Phosphoglycolate (R03140, EC 4.1.1.39). Catalysed by ribulose-bisphosphate carboxylase large chain: Sulac_2858; ribulose-bisphosphate carboxylase small chain: Sulac_2859.
  Glycolate + Oxygen <=> Glyoxylate + Hydrogen peroxide (R00475, EC 1.1.3.15). Catalysed by glycolate dehydrogenase FAD-linked subunit: Sulac_0231, Sulac_1796; glycolate dehydrogenase FAD-binding subunit: Sulac_0230; glycolate dehydrogenase iron-sulfur subunit: Sulac_0226, Sulac_2053.
  Glyoxylate + L-Glutamate <=> 2-Oxoglutarate + Glycine. Glycine + 2-Oxoglutarate <=> Glyoxylate + L-Glutamate (R00372, EC 2.6.1.44). Catalysed by alanine-glyoxylate transaminase / serine-glyoxylate transaminase / serine-pyruvate transaminase: Sulac_0192, Sulac_0945.
  Glyoxylate <=> Glycine. L-Alanine + Glyoxylate <=> Pyruvate + Glycine (R00369, EC 2.6.1.44). Catalysed by alanine-glyoxylate transaminase / serine-glyoxylate transaminase / serine-pyruvate transaminase: Sulac_0192, Sulac_0945.
  Uridine <=> alpha-D-Ribose 1-phosphate. Uridine + Orthophosphate <=> Uracil + alpha-D-Ribose 1-phosphate (R01876, EC 2.4.2.2). Catalysed by pyrimidine-nucleoside phosphorylase: Sulac_2500.
  D-Ribulose 1-phosphate <=> Glycerone phosphate. D-Ribulose 1-phosphate <=> Glycerone phosphate + Glycolaldehyde (R12696, EC 4.1.2.17). Catalysed by L-fuculose-phosphate aldolase: Sulac_3501.
  2-Methoxy-6-all-trans-polyprenyl-1,4-benzoquinol <=> 5-Methoxy-2-methyl-3-(all-trans-polyprenyl)benzene-1,4-diol. S-Adenosyl-L-methionine + 2-Methoxy-6-all-trans-polyprenyl-1,4-benzoquinol <=> S-Adenosyl-L-homocysteine + 5-Methoxy-2-methyl-3-(all-trans-polyprenyl)benzene-1,4-diol (R09737, EC 2.1.1.201). Catalysed by demethylmenaquinone methyltransferase / 2-methoxy-6-polyprenyl-1,4-benzoquinol methylase: Sulac_2345, Sulac_3051.
  D-Xylulose <=> D-Xylulose 5-phosphate. ATP + D-Xylulose <=> ADP + D-Xylulose 5-phosphate (R01639, EC 2.7.1.17). Catalysed by xylulokinase: Sulac_0019, Sulac_2124.
  3-Hydroxy-L-kynurenine <=> 3-Hydroxyanthranilate. 3-Hydroxy-L-kynurenine + H2O <=> 3-Hydroxyanthranilate + L-Alanine (R02668, EC 3.7.1.3). Catalysed by kynureninase: Sulac_0080.
  Oxaloacetate <=> L-Aspartate. L-Aspartate + 2-Oxoglutarate <=> Oxaloacetate + L-Glutamate (R00355, EC 2.6.1.1). Catalysed by aspartate aminotransferase: Sulac_1483.
  Anthraniloyl-CoA <=> 2-Methylquinolin-4-ol. Anthraniloyl-CoA + 2 Malonyl-CoA <=> 2-Methylquinolin-4-ol + 3 CO2 + 3 CoA (R12049, EC 2.3.1.-). Catalysed by acyl carrier protein: Sulac_2434.
  Indoleglycerol phosphate <=> Indole. Indoleglycerol phosphate <=> Indole + D-Glyceraldehyde 3-phosphate (R02340, EC 4.2.1.20). Catalysed by tryptophan synthase alpha chain: Sulac_2486; tryptophan synthase beta chain: Sulac_2487.
  Nitrite <=> Nitric oxide. Nitric oxide + H2O + Ferricytochrome c <=> Nitrite + Ferrocytochrome c + H+ (R00783, EC 1.7.2.1). Catalysed by nitrite reductase (NO-forming): Sulac_3352.
  Nitrite <=> Nitric oxide. Nitric oxide + H2O + Oxidized azurin <=> Nitrite + Reduced azurin + H+ (R00785, EC 1.7.2.1). Catalysed by nitrite reductase (NO-forming): Sulac_3352.
  Acetate <=> Acetyl-CoA. ATP + Acetate + CoA <=> AMP + Diphosphate + Acetyl-CoA (R00235, EC 6.2.1.1). Catalysed by acetyl-CoA synthetase: Sulac_0894, Sulac_1323, Sulac_2195, Sulac_2946, Sulac_3274, Sulac_3380.
  2-Aminomuconate semialdehyde <=> 2-Aminomuconate. 2-Aminomuconate semialdehyde + NAD+ + H2O <=> 2-Aminomuconate + H+ + NADH (R03889, EC 1.2.1.32). Catalysed by aminomuconate-semialdehyde/2-hydroxymuconate-6-semialdehyde dehydrogenase: Sulac_2993.
  5,10-Methylenetetrahydrofolate <=> 5-Methyltetrahydrofolate. 5-Methyltetrahydrofolate + NAD+ <=> 5,10-Methylenetetrahydrofolate + NADH + H+ (R07168, EC 1.5.1.54). Catalysed by methionine synthase / methylenetetrahydrofolate reductase (NADH): Sulac_0951.
  Cadaverine <=> 5-Aminopentanal. Cadaverine + 2-Oxoglutarate <=> 5-Aminopentanal + L-Glutamate (R12214, EC 2.6.1.82). Catalysed by putrescine aminotransferase: Sulac_0902, Sulac_1966.
  Thiamin monophosphate <=> Thiamine. Thiamin monophosphate + H2O <=> Thiamine + Orthophosphate (R02135, EC 3.1.3.100). Catalysed by ribosome biogenesis GTPase / thiamine phosphate phosphatase: Sulac_2509.
  2-trans,6-trans-Farnesal <=> Farnesoic acid. 2-trans,6-trans-Farnesal + NAD+ + H2O <=> Farnesoic acid + NADH + H+ (R08146, EC 1.2.1.3). Catalysed by aldehyde dehydrogenase (NAD+): Sulac_1635.
  L-Threonine <=> 2-Oxobutanoate. L-Threonine <=> 2-Oxobutanoate + Ammonia (R00996, EC 4.3.1.19). Catalysed by threonine dehydratase: Sulac_0167.
  L-Cystathionine <=> L-Cysteine. L-Cystathionine + H2O <=> L-Cysteine + Ammonia + 2-Oxobutanoate (R01001, EC 4.4.1.1). Catalysed by cystathionine gamma-lyase / homocysteine desulfhydrase: Sulac_2385.
  (2S)-3-Sulfolactaldehyde <=> (S)-3-Sulfolactate. (2S)-3-Sulfolactaldehyde + NADP+ + H2O <=> (S)-3-Sulfolactate + NADPH + H+ (R11678, EC 1.2.1.97). Catalysed by 3-sulfolactaldehyde dehydrogenase: Sulac_0361.
  Ammonia <=> L-Glutamine. ATP + L-Glutamate + Ammonia <=> ADP + Orthophosphate + L-Glutamine (R00253, EC 6.3.1.2). Catalysed by glutamine synthetase: Sulac_0696, Sulac_2594, Sulac_2759.
  L-Arginine <=> L-Ornithine + Urea. L-Arginine + H2O <=> L-Ornithine + Urea (R00551, EC 3.5.3.1). Catalysed by arginase: Sulac_0339.
  3-Oxopropanoate <=> Acetyl-CoA. 3-Oxopropanoate + CoA + NAD+ <=> Acetyl-CoA + CO2 + NADH + H+ (R00705, EC 1.2.1.18, 1.2.1.27). Catalysed by malonate-semialdehyde dehydrogenase (acetylating) / methylmalonate-semialdehyde dehydrogenase: Sulac_2494.
  3-Oxopropanoate <=> Acetyl-CoA. 3-Oxopropanoate + CoA + NADP+ <=> Acetyl-CoA + CO2 + NADPH + H+ (R00706, EC 1.2.1.18). Catalysed by malonate-semialdehyde dehydrogenase (acetylating) / methylmalonate-semialdehyde dehydrogenase: Sulac_2494.
  O-Phospho-L-homoserine <=> L-Threonine. O-Phospho-L-homoserine + H2O <=> L-Threonine + Orthophosphate (R01466, EC 4.2.3.1). Catalysed by threonine synthase: Sulac_0948.
  Cyclohexane-1-carboxylate <=> Cyclohexane-1-carbonyl-CoA. Cyclohexane-1-carboxylate + CoA + ATP <=> Cyclohexane-1-carbonyl-CoA + AMP + Diphosphate (R05620, EC 6.2.1.-). Catalysed by cyclohexanecarboxylate-CoA ligase: Sulac_0990, Sulac_1495.
  2-Hydroxycyclohexane-1-carbonyl-CoA <=> 2-Oxocyclohexane-1-carbonyl-CoA. 2-Hydroxycyclohexane-1-carbonyl-CoA + NAD+ <=> 2-Oxocyclohexane-1-carbonyl-CoA + NADH + H+ (R05582, EC 1.1.1.-). Catalysed by 2-hydroxycyclohexanecarboxyl-CoA dehydrogenase: Sulac_1805.
  L-Ribulose 5-phosphate <=> D-Xylulose 5-phosphate (R05850, EC 5.1.3.4). Catalysed by L-ribulose-5-phosphate 4-epimerase: Sulac_2112.
  UDP-glucose <=> Amylose. UDP-glucose + Amylose <=> UDP + Amylose (R00292, EC 2.4.1.11). Catalysed by glycogen synthase: Sulac_3287.
  (Z)-3-Ureidoacrylate peracid <=> (Z)-3-Peroxyaminoacrylate. (Z)-3-Ureidoacrylate peracid + H2O <=> (Z)-3-Peroxyaminoacrylate + Carbamate (R09947, EC 3.5.1.110). Catalysed by ureidoacrylate peracid hydrolase: Sulac_2318.
  L-Serine <=> Pyruvate. L-Serine <=> Pyruvate + Ammonia (R00220, EC 4.3.1.17, 4.3.1.19). Catalysed by L-serine dehydratase: Sulac_0269, Sulac_0270; threonine dehydratase: Sulac_0167.
  3-Aminopropanal <=> beta-Alanine. 3-Aminopropanal + NAD+ + H2O <=> beta-Alanine + NADH + H+ (R00904, EC 1.2.1.3). Catalysed by aldehyde dehydrogenase (NAD+): Sulac_1635.
  8-Amino-7-(carboxyamino)nonanoate <=> Dethiobiotin. 8-Amino-7-(carboxyamino)nonanoate + ATP <=> Dethiobiotin + ADP + Orthophosphate (R12934, EC 6.3.3.3). Catalysed by dethiobiotin synthetase: Sulac_1576.
  1D-myo-Inositol 3-phosphate <=> myo-Inositol. 1D-myo-Inositol 3-phosphate + H2O <=> myo-Inositol + Orthophosphate (R01187, EC 3.1.3.25). Catalysed by myo-inositol-1(or 4)-monophosphatase: Sulac_0013.
  N4-Acetylaminobutanal <=> 4-Acetamidobutanoate. N4-Acetylaminobutanal + NAD+ + H2O <=> 4-Acetamidobutanoate + NADH + H+ (R05050, EC 1.2.1.3). Catalysed by aldehyde dehydrogenase (NAD+): Sulac_1635.
  gamma-L-Glutamylputrescine <=> gamma-Glutamyl-gamma-aminobutyraldehyde. gamma-L-Glutamylputrescine + H2O + Oxygen <=> gamma-Glutamyl-gamma-aminobutyraldehyde + Ammonia + Hydrogen peroxide (R07415, EC 1.4.3.-). Catalysed by gamma-glutamylputrescine oxidase: Sulac_1937.
  2-Oxo-2,3-dihydrofuran-5-acetate <=> 3-Oxoadipate. 2-Oxo-2,3-dihydrofuran-5-acetate + H2O <=> 3-Oxoadipate (R02991, EC 3.1.1.24). Catalysed by 3-oxoadipate enol-lactonase: Sulac_1324.
  1-Acyl-sn-glycerol 3-phosphate <=> Phosphatidate. Phosphatidate + CoA <=> 1-Acyl-sn-glycerol 3-phosphate + Acyl-CoA (R02241, EC 2.3.1.51). Catalysed by 1-acyl-sn-glycerol-3-phosphate acyltransferase: Sulac_0499, Sulac_1757.
  2,5-Dioxopentanoate <=> 2-Oxoglutarate. 2,5-Dioxopentanoate + NADP+ + H2O <=> 2-Oxoglutarate + NADPH + H+ (R00264, EC 1.2.1.3). Catalysed by aldehyde dehydrogenase (NAD+): Sulac_1635.
  (S)-1-Pyrroline-5-carboxylate <=> L-Proline. L-Proline + NAD+ <=> (S)-1-Pyrroline-5-carboxylate + NADH + H+ (R01248, EC 1.5.1.2). Catalysed by pyrroline-5-carboxylate reductase: Sulac_1083.
  1,6-Anhydro-N-acetyl-beta-muramate <=> N-Acetylmuramic acid 6-phosphate. ATP + 1,6-Anhydro-N-acetyl-beta-muramate + H2O <=> ADP + N-Acetylmuramic acid 6-phosphate (R12755, EC 2.7.1.170). Catalysed by anhydro-N-acetylmuramic acid kinase: Sulac_2262.
  3-Phospho-D-glycerate <=> 3-Phosphonooxypyruvate. 3-Phospho-D-glycerate + NAD+ <=> 3-Phosphonooxypyruvate + NADH + H+ (R01513, EC 1.1.1.95). Catalysed by D-3-phosphoglycerate dehydrogenase / 2-oxoglutarate reductase: Sulac_0944.
  4-Aminobutanoate <=> Succinate semialdehyde. 4-Aminobutanoate + 2-Oxoglutarate <=> Succinate semialdehyde + L-Glutamate (R01648, EC 2.6.1.19). Catalysed by 4-aminobutyrate aminotransferase: Sulac_2495; 4-aminobutyrate aminotransferase / (S)-3-amino-2-methylpropionate transaminase / 5-aminovalerate transaminase: Sulac_2061.
  Toluene <=> Benzyl alcohol. Benzyl alcohol + 2 Oxidized ferredoxin + H2O <=> Toluene + Oxygen + 2 Reduced ferredoxin + 2 H+ (R02550, EC 1.14.13.-). Catalysed by toluene monooxygenase system protein E: Sulac_3000.
  Phosphatidate <=> CDP-diacylglycerol. CTP + Phosphatidate <=> Diphosphate + CDP-diacylglycerol (R01799, EC 2.7.7.41). Catalysed by phosphatidate cytidylyltransferase: Sulac_1913.
  Fe-coproporphyrin III <=> Heme. Fe-coproporphyrin III + 2 S-Adenosyl-L-methionine <=> Heme + 2 CO2 + 2 5'-Deoxyadenosine + 2 L-Methionine (R12002, EC 1.3.98.6). Catalysed by AdoMet-dependent heme synthase: Sulac_0844.
  Dihydrolipoylprotein <=> Enzyme N6-(dihydrolipoyl)lysine. Dihydrolipoylprotein + Lipoyl-carrier protein E2 <=> Glycine cleavage system H + Enzyme N6-(dihydrolipoyl)lysine (R12432, EC 2.3.1.204). Catalysed by lipoyl-[GcvH]:protein N-lipoyltransferase: Sulac_2564.
  L-Arogenate <=> L-Phenylalanine. L-Arogenate <=> L-Phenylalanine + H2O + CO2 (R00691, EC 4.2.1.51). Catalysed by prephenate dehydratase: Sulac_1295.
  Benzene <=> Phenol. Benzene + Oxygen + NADH + H+ <=> Phenol + NAD+ + H2O (R10042, EC 1.14.13.244). Catalysed by phenol/toluene 2-monooxygenase (NADH) P3/A3: Sulac_3009; phenol/toluene 2-monooxygenase (NADH) P1/A1: Sulac_3011; phenol/toluene 2-monooxygenase (NADH) P2/A2: Sulac_3010; phenol/toluene 2-monooxygenase (NADH) P4/A4: Sulac_3008; phenol/toluene 2-monooxygenase (NADH) P5/A5: Sulac_3005.
  Phenol <=> Catechol. Phenol + Oxygen + NADH + H+ <=> Catechol + NAD+ + H2O (R10043, EC 1.14.13.244). Catalysed by phenol/toluene 2-monooxygenase (NADH) P3/A3: Sulac_3009; phenol/toluene 2-monooxygenase (NADH) P1/A1: Sulac_3011; phenol/toluene 2-monooxygenase (NADH) P2/A2: Sulac_3010; phenol/toluene 2-monooxygenase (NADH) P4/A4: Sulac_3008; phenol/toluene 2-monooxygenase (NADH) P5/A5: Sulac_3005.
  Betaine aldehyde <=> Betaine. Betaine aldehyde + NAD+ + H2O <=> Betaine + NADH + 2 H+ (R02565, EC 1.2.1.8). Catalysed by betaine-aldehyde dehydrogenase: Sulac_0905.
  Betaine aldehyde <=> Betaine. Betaine aldehyde + NADP+ + H2O <=> Betaine + NADPH + 2 H+ (R02566, EC 1.2.1.8). Catalysed by betaine-aldehyde dehydrogenase: Sulac_0905.
  D-Glucose 1-phosphate <=> D-Glucose 6-phosphate (R08639, EC 5.4.2.2). Catalysed by phosphomannomutase / phosphoglucomutase: Sulac_2873.
  Hexadecanoic acid <=> Palmitoyl-CoA. ATP + Hexadecanoic acid + CoA <=> AMP + Palmitoyl-CoA + Diphosphate (R01280, EC 6.2.1.3). Catalysed by long-chain-fatty-acid---CoA ligase: Sulac_1310, Sulac_2037, Sulac_2387.
  Ubiquinone + NADH + H+ => Ubiquinol + NAD+. Ubiquinone + NADH + H+ + 4 H+ <=> Ubiquinol + NAD+ + 4 H+ (R11945, EC 7.1.1.2). Catalysed by NADH-quinone oxidoreductase subunit C: Sulac_2610; NADH-quinone oxidoreductase subunit E: Sulac_2784; NADH-quinone oxidoreductase subunit F: Sulac_0972, Sulac_2783, Sulac_3366; NADH-quinone oxidoreductase subunit G: Sulac_2782; NADH-quinone oxidoreductase subunit H: Sulac_2608, Sulac_2781; NADH-quinone oxidoreductase subunit I: Sulac_2780; NADH-quinone oxidoreductase subunit J: Sulac_2606, Sulac_2779; NADH-quinone oxidoreductase subunit K: Sulac_2605, Sulac_2778; NADH-quinone oxidoreductase subunit L: Sulac_0895, Sulac_2604, Sulac_2777; NADH-quinone oxidoreductase subunit M: Sulac_2776; NADH-quinone oxidoreductase subunit N: Sulac_2602, Sulac_2775; NAD(P)H-quinone oxidoreductase subunit 4: Sulac_2603; NAD(P)H-quinone oxidoreductase subunit I: Sulac_2607.
  D-Ribose 5-phosphate <=> 5-Phospho-alpha-D-ribose 1-diphosphate. ATP + D-Ribose 5-phosphate <=> AMP + 5-Phospho-alpha-D-ribose 1-diphosphate (R01049, EC 2.7.6.1). Catalysed by ribose-phosphate pyrophosphokinase: Sulac_0174.
  Thiosulfate <=> Sulfate. Thiosulfate + 5 H2O + 8 Ferricytochrome c <=> 2 Sulfate + 8 Ferrocytochrome c + 10 H+ (R10151). Catalysed by S-sulfosulfanyl-L-cysteine sulfohydrolase: Sulac_0079.
  D-Ribose 5-phosphate + D-Glyceraldehyde 3-phosphate + L-Glutamine <=> Pyridoxal phosphate. D-Ribose 5-phosphate + D-Glyceraldehyde 3-phosphate + L-Glutamine <=> Pyridoxal phosphate + L-Glutamate + 3 H2O + Orthophosphate (R10089, EC 4.3.3.6). Catalysed by pyridoxal 5'-phosphate synthase pdxS subunit: Sulac_0008; pyridoxal 5'-phosphate synthase pdxT subunit: Sulac_0009.
  2-Oxoadipate <=> Glutaryl-CoA. 2-Oxoadipate + CoA + NAD+ <=> Glutaryl-CoA + CO2 + NADH + H+ (R01933, EC 1.2.1.-). Catalysed by dihydrolipoyl dehydrogenase: Sulac_0942, Sulac_1677, Sulac_3484; 2-oxoglutarate dehydrogenase E2 component (dihydrolipoamide succinyltransferase): Sulac_1826.
  Malonyl-[acyl-carrier protein] + Hexadecanoyl-[acp] <=> 3-Oxostearoyl-[acp]. Hexadecanoyl-[acp] + Malonyl-[acyl-carrier protein] <=> 3-Oxostearoyl-[acp] + Acyl-carrier protein + CO2 (R07762, EC 2.3.1.179). Catalysed by 3-oxoacyl-[acyl-carrier-protein] synthase II: Sulac_0594, Sulac_0797, Sulac_2433.
  3-Oxostearoyl-[acp] <=> (3R)-3-Hydroxyoctadecanoyl-[acyl-carrier protein]. 3-Oxostearoyl-[acp] + NADPH + H+ <=> (3R)-3-Hydroxyoctadecanoyl-[acyl-carrier protein] + NADP+ (R07763, EC 1.1.1.100). Catalysed by 3-oxoacyl-[acyl-carrier protein] reductase: Sulac_0502, Sulac_1795, Sulac_2039, Sulac_2367, Sulac_2435.
  (2E)-Octadecenoyl-[acp] <=> Octadecanoyl-[acyl-carrier protein]. (2E)-Octadecenoyl-[acp] + NADH + H+ <=> Octadecanoyl-[acyl-carrier protein] + NAD+ (R07765, EC 1.3.1.9). Catalysed by enoyl-[acyl-carrier protein] reductase I: Sulac_1365.
  Octanoic acid <=> [Lipoyl-carrier protein E2]-N6-octanoyl-L-lysine. ATP + Octanoic acid + Lipoyl-carrier protein E2 <=> [Lipoyl-carrier protein E2]-N6-octanoyl-L-lysine + AMP + Diphosphate (R12429, EC 6.3.1.20). Catalysed by lipoate---protein ligase: Sulac_1391, Sulac_2876.
  CoA <=> Acyl-carrier protein. CoA + Apo-[acyl-carrier protein] <=> Adenosine 3',5'-bisphosphate + Acyl-carrier protein (R01625, EC 2.7.8.7). Catalysed by holo-[acyl-carrier protein] synthase: Sulac_0600, Sulac_2714.
  Hexadecanoyl-[acp] <=> Hexadecenoyl-[acyl-carrier protein]. Hexadecanoyl-[acp] + 2 Reduced ferredoxin + Oxygen + 2 H+ <=> Hexadecenoyl-[acyl-carrier protein] + 2 Oxidized ferredoxin + 2 H2O (R08161, EC 1.14.19.2). Catalysed by acyl-[acyl-carrier protein] desaturase: Sulac_1047.
  Acetoacetyl-CoA <=> (S)-3-Hydroxybutanoyl-CoA. (S)-3-Hydroxybutanoyl-CoA + NADP+ <=> Acetoacetyl-CoA + NADPH + H+ (R01976, EC 1.1.1.157). Catalysed by 3-hydroxybutyryl-CoA dehydrogenase: Sulac_0130, Sulac_1366, Sulac_2687, Sulac_3494, Sulac_3495.
  3-Oxopropanoate <=> beta-Alanine. beta-Alanine + 2-Oxoglutarate <=> 3-Oxopropanoate + L-Glutamate (R00908, EC 2.6.1.19). Catalysed by 4-aminobutyrate aminotransferase: Sulac_2495; 4-aminobutyrate aminotransferase / (S)-3-amino-2-methylpropionate transaminase / 5-aminovalerate transaminase: Sulac_2061.
  Propanoyl-CoA <=> 2-Methylacetoacetyl-CoA. Propanoyl-CoA + Acetyl-CoA <=> CoA + 2-Methylacetoacetyl-CoA (R00927, EC 2.3.1.16). Catalysed by acetyl-CoA acyltransferase: Sulac_1833, Sulac_3269.
  Propanoyl-CoA <=> Enzyme N6-(S-propyldihydrolipoyl)lysine. Propanoyl-CoA + Enzyme N6-(dihydrolipoyl)lysine <=> CoA + Enzyme N6-(S-propyldihydrolipoyl)lysine (R10998, EC 2.3.1.168). Catalysed by 2-oxoisovalerate dehydrogenase E2 component (dihydrolipoyl transacylase): Sulac_3480.
  2,5-Dichloro-4-oxohex-2-enedioate <=> 2,5-Dichloro-carboxymethylenebut-2-en-4-olide. 2,5-Dichloro-carboxymethylenebut-2-en-4-olide + H2O <=> 2,5-Dichloro-4-oxohex-2-enedioate (R06835, EC 3.1.1.45). Catalysed by carboxymethylenebutenolidase: Sulac_2549.
  L-Glutamate <=> L-Glutamine. L-Glutamine + H2O <=> L-Glutamate + Ammonia (R00256, EC 3.5.1.2, 6.3.5.5). Catalysed by carbamoyl-phosphate synthase large subunit: Sulac_1469; carbamoyl-phosphate synthase small subunit: Sulac_1468; phosphoribosylformylglycinamidine synthase subunit PurQ / glutaminase: Sulac_2673.
  L-Glutamate <=> D-Glutamate (R00260, EC 5.1.1.3). Catalysed by glutamate racemase: Sulac_1054.
  2-Oxoglutarate <=> L-Glutamate. 2 L-Glutamate + NADP+ <=> L-Glutamine + 2-Oxoglutarate + NADPH + H+ (R00114, EC 1.4.1.13). Catalysed by glutamate synthase (NADPH) large chain: Sulac_0864.
  L-Glutamate <=> (S)-1-Pyrroline-5-carboxylate. (S)-1-Pyrroline-5-carboxylate + NAD+ + 2 H2O <=> L-Glutamate + NADH + H+ (R00707, EC 1.2.1.88). Catalysed by 1-pyrroline-5-carboxylate dehydrogenase: Sulac_0143.
  2-Oxoglutarate <=> L-Glutamate. L-Glutamate + NAD+ + H2O <=> 2-Oxoglutarate + Ammonia + NADH + H+ (R00243, EC 1.4.1.2). Catalysed by glutamate dehydrogenase: Sulac_1410.
  Glyoxylate <=> 2-Hydroxy-3-oxopropanoate. 2 Glyoxylate <=> 2-Hydroxy-3-oxopropanoate + CO2 (R00013, EC 4.1.1.47). Catalysed by tartronate-semialdehyde synthase: Sulac_0227.
  (4R)-4-Hydroxy-2-oxoglutarate <=> L-erythro-4-Hydroxyglutamate. L-erythro-4-Hydroxyglutamate + 2-Oxoglutarate <=> (4R)-4-Hydroxy-2-oxoglutarate + L-Glutamate (R05052, EC 2.6.1.1). Catalysed by aspartate aminotransferase: Sulac_1483.
  L-erythro-4-Hydroxyglutamate <=> L-1-Pyrroline-3-hydroxy-5-carboxylate. L-1-Pyrroline-3-hydroxy-5-carboxylate + NAD+ + 2 H2O <=> L-erythro-4-Hydroxyglutamate + NADH + H+ (R04444, EC 1.2.1.88). Catalysed by 1-pyrroline-5-carboxylate dehydrogenase: Sulac_0143.
  L-erythro-4-Hydroxyglutamate <=> L-1-Pyrroline-3-hydroxy-5-carboxylate. L-1-Pyrroline-3-hydroxy-5-carboxylate + NADP+ + 2 H2O <=> L-erythro-4-Hydroxyglutamate + NADPH + H+ (R04445, EC 1.2.1.88). Catalysed by 1-pyrroline-5-carboxylate dehydrogenase: Sulac_0143.
  L-erythro-4-Hydroxyglutamate <=> L-4-Hydroxyglutamate semialdehyde. L-erythro-4-Hydroxyglutamate + NADH + H+ <=> L-4-Hydroxyglutamate semialdehyde + NAD+ + H2O (R05051, EC 1.2.1.88). Catalysed by 1-pyrroline-5-carboxylate dehydrogenase: Sulac_0143.
  (4R)-4-Hydroxy-2-oxoglutarate <=> L-erythro-4-Hydroxyglutamate. D-Aspartate + (4R)-4-Hydroxy-2-oxoglutarate <=> Oxaloacetate + L-erythro-4-Hydroxyglutamate (R05053, EC 2.6.1.21). Catalysed by D-alanine transaminase: Sulac_1477.
  Glyoxylate <=> Glycolate. Glycolate + Acceptor <=> Glyoxylate + Reduced acceptor (R00476, EC 1.1.99.14). Catalysed by glycolate dehydrogenase FAD-linked subunit: Sulac_0231, Sulac_1796; glycolate dehydrogenase FAD-binding subunit: Sulac_0230; glycolate dehydrogenase iron-sulfur subunit: Sulac_0226, Sulac_2053.
  L-Serine + Glyoxylate <=> Glycine + Hydroxypyruvate. L-Serine + Pyruvate <=> Hydroxypyruvate + L-Alanine (R00585, EC 2.6.1.51). Catalysed by alanine-glyoxylate transaminase / serine-glyoxylate transaminase / serine-pyruvate transaminase: Sulac_0192, Sulac_0945.
  Hydroxypyruvate <=> 2-Hydroxy-3-oxopropanoate (R01394, EC 5.3.1.22). Catalysed by hydroxypyruvate isomerase: Sulac_0228.
  Glycine <=> L-Threonine. L-Threonine <=> Glycine + Acetaldehyde (R00751, EC 4.1.2.48). Catalysed by threonine aldolase: Sulac_1549.
  Acetate <=> Acetyl adenylate. ATP + Acetate <=> Diphosphate + Acetyl adenylate (R00316, EC 6.2.1.1). Catalysed by acetyl-CoA synthetase: Sulac_0894, Sulac_1323, Sulac_2195, Sulac_2946, Sulac_3274, Sulac_3380.
  Acetyl adenylate <=> Acetyl-CoA. Acetyl adenylate + CoA <=> AMP + Acetyl-CoA (R00236, EC 6.2.1.1). Catalysed by acetyl-CoA synthetase: Sulac_0894, Sulac_1323, Sulac_2195, Sulac_2946, Sulac_3274, Sulac_3380.
  Acetaldehyde <=> Acetate. Acetaldehyde + NAD+ + H2O <=> Acetate + NADH + H+ (R00710, EC 1.2.1.3). Catalysed by aldehyde dehydrogenase (NAD+): Sulac_1635.
  Pyruvate <=> Acetyl phosphate. Pyruvate + Orthophosphate + Oxygen <=> Acetyl phosphate + Hydrogen peroxide + CO2 (R00207, EC 1.2.3.3). Catalysed by pyruvate oxidase: Sulac_1085.
  Acetyl phosphate <=> Acetate. Acetyl phosphate + H2O <=> Acetate + Orthophosphate (R00317, EC 3.6.1.7). Catalysed by acylphosphatase: Sulac_1659.
  Pyruvate <=> L-Cysteine. L-Cysteine + H2O <=> Hydrogen sulfide + Pyruvate + Ammonia (R00782, EC 4.4.1.1, 4.4.1.13). Catalysed by cysteine-S-conjugate beta-lyase: Sulac_2386; cystathionine gamma-lyase / homocysteine desulfhydrase: Sulac_2385.
  L-Cystine <=> Thiocysteine. L-Cystine + H2O <=> Pyruvate + Ammonia + Thiocysteine (R02408, EC 4.4.1.1, 4.4.1.13). Catalysed by cysteine-S-conjugate beta-lyase: Sulac_2386; cystathionine gamma-lyase / homocysteine desulfhydrase: Sulac_2385.
  L-Cysteate <=> 3-Sulfopyruvate. L-Cysteate + 2-Oxoglutarate <=> 3-Sulfopyruvate + L-Glutamate (R02433, EC 2.6.1.1). Catalysed by aspartate aminotransferase: Sulac_1483.
  Pyruvate <=> D-Alanine. D-Alanine + 2-Oxoglutarate <=> Pyruvate + D-Glutamate (R01148, EC 2.6.1.21). Catalysed by D-alanine transaminase: Sulac_1477.
  D-Alanine <=> D-Alanyl-D-alanine. ATP + 2 D-Alanine <=> ADP + Orthophosphate + D-Alanyl-D-alanine (R01150, EC 6.3.2.4). Catalysed by D-alanine-D-alanine ligase: Sulac_0272.
  Pyruvate <=> D-Alanine. D-Amino acid + Pyruvate <=> 2-Oxo acid + D-Alanine (R01344, EC 2.6.1.21). Catalysed by D-alanine transaminase: Sulac_1477.
  Pyruvate <=> Mercaptopyruvate. Mercaptopyruvate + Thioredoxin <=> Hydrogen sulfide + Pyruvate + Thioredoxin disulfide (R03105, EC 2.8.1.2). Catalysed by thiosulfate/3-mercaptopyruvate sulfurtransferase: Sulac_1810.
  3-Sulfinylpyruvate <=> 3-Sulfino-L-alanine. 3-Sulfino-L-alanine + 2-Oxoglutarate <=> 3-Sulfinylpyruvate + L-Glutamate (R02619, EC 2.6.1.1). Catalysed by aspartate aminotransferase: Sulac_1483.
  Mercaptopyruvate <=> L-Cysteine. L-Cysteine + 2-Oxoglutarate <=> Mercaptopyruvate + Glutamate (R00896, EC 2.6.1.1). Catalysed by aspartate aminotransferase: Sulac_1483.
  Phosphoenolpyruvate <=> Pyruvate. Nucleoside triphosphate + Pyruvate <=> NDP + Phosphoenolpyruvate (R02320, EC 2.7.1.40). Catalysed by pyruvate kinase: Sulac_1490.
  Oxaloacetate <=> L-Aspartate. L-Aspartate + H2O + Oxygen <=> Oxaloacetate + Ammonia + Hydrogen peroxide (R00357, EC 1.4.3.16). Catalysed by L-aspartate oxidase: Sulac_1505.
  L-Threonine O-3-phosphate <=> D-1-Aminopropan-2-ol O-phosphate. L-Threonine O-3-phosphate <=> D-1-Aminopropan-2-ol O-phosphate + CO2 (R06530, EC 4.1.1.81). Catalysed by threonine-phosphate decarboxylase: Sulac_1095.
  Glyoxylate <=> Glycolate. Glycolate + NAD+ <=> Glyoxylate + NADH + H+ (R00717, EC 1.1.1.26). Catalysed by glyoxylate reductase: Sulac_3332.
  2-Oxoglutarate <=> Succinyl-CoA. 2-Oxoglutarate + CoA + NAD+ <=> Succinyl-CoA + CO2 + NADH + H+ (R08549, EC 1.2.1.105). Catalysed by 2-oxoglutarate dehydrogenase E1 component: Sulac_1827; dihydrolipoyl dehydrogenase: Sulac_0942, Sulac_1677, Sulac_3484; 2-oxoglutarate dehydrogenase E2 component (dihydrolipoamide succinyltransferase): Sulac_1826.
  D-Glutamate <=> D-Glutamine. D-Glutamine + H2O <=> D-Glutamate + Ammonia (R01579, EC 3.5.1.2). Catalysed by phosphoribosylformylglycinamidine synthase subunit PurQ / glutaminase: Sulac_2673.
  5'-Methylthioadenosine <=> 5'-S-Methyl-5'-thioinosine. 5'-Methylthioadenosine + H2O <=> 5'-S-Methyl-5'-thioinosine + Ammonia (R09660, EC 3.5.4.31). Catalysed by 5-methylthioadenosine/S-adenosylhomocysteine deaminase: Sulac_0082, Sulac_1958, Sulac_2308.
  5'-S-Methyl-5'-thioinosine <=> S-Methyl-5-thio-D-ribose 1-phosphate. 5'-S-Methyl-5'-thioinosine + Orthophosphate <=> Hypoxanthine + S-Methyl-5-thio-D-ribose 1-phosphate (R09668, EC 2.4.2.44). Catalysed by 5'-methylthioinosine phosphorylase: Sulac_1960.
  2-Hydroxy-2,4-pentadienoate <=> 2-Hydroxy-6-oxonona-2,4-diene-1,9-dioate. 2-Hydroxy-2,4-pentadienoate + Succinate <=> 2-Hydroxy-6-oxonona-2,4-diene-1,9-dioate + H2O (R02603, EC 3.7.1.14). Catalysed by 2-hydroxy-6-oxonona-2,4-dienedioate hydrolase: Sulac_2699.
  2-Hydroxy-2,4-pentadienoate <=> 2-Hydroxy-6-oxoocta-2,4,7-trienoate. 2-Hydroxy-6-oxoocta-2,4,7-trienoate + H2O <=> 2-Hydroxy-2,4-pentadienoate + Acrylic acid (R05362, EC 3.7.1.9). Catalysed by 2-hydroxymuconate-semialdehyde hydrolase: Sulac_2994.
  2-Hydroxy-6-oxoocta-2,4,7-trienoate <=> 3-Vinylcatechol. 3-Vinylcatechol + Oxygen <=> 2-Hydroxy-6-oxoocta-2,4,7-trienoate (R05404, EC 1.13.11.2). Catalysed by catechol 2,3-dioxygenase: Sulac_3006.
  2-Methylpropanoyl-CoA <=> 2-Methylprop-2-enoyl-CoA. 2-Methylpropanoyl-CoA + Acceptor <=> 2-Methylprop-2-enoyl-CoA + Reduced acceptor (R02661, EC 1.3.8.7). Catalysed by acyl-CoA dehydrogenase: Sulac_1835, Sulac_3267.
  2-Methylprop-2-enoyl-CoA <=> (S)-3-Hydroxyisobutyryl-CoA. 2-Methylprop-2-enoyl-CoA + H2O <=> (S)-3-Hydroxyisobutyryl-CoA (R04224, EC 4.2.1.17). Catalysed by enoyl-CoA hydratase: Sulac_2952.
  (S)-Methylmalonate semialdehyde <=> Propanoyl-CoA. (S)-Methylmalonate semialdehyde + CoA + NAD+ <=> Propanoyl-CoA + CO2 + NADH + H+ (R00935, EC 1.2.1.27). Catalysed by malonate-semialdehyde dehydrogenase (acetylating) / methylmalonate-semialdehyde dehydrogenase: Sulac_2494.
  (S)-Methylmalonate semialdehyde <=> Methylmalonate. (S)-Methylmalonate semialdehyde + NAD+ + H2O <=> Methylmalonate + NADH + H+ (R03869, EC 1.2.1.3). Catalysed by aldehyde dehydrogenase (NAD+): Sulac_1635.
  (S)-Methylmalonate semialdehyde <=> L-3-Aminoisobutanoate. L-3-Aminoisobutanoate + 2-Oxoglutarate <=> (S)-Methylmalonate semialdehyde + L-Glutamate (R04188, EC 2.6.1.22). Catalysed by 4-aminobutyrate aminotransferase / (S)-3-amino-2-methylpropionate transaminase / 5-aminovalerate transaminase: Sulac_2061.
  2-Methylpropanoyl-CoA <=> [Dihydrolipoyllysine-residue (2-methylpropanoyl)transferase] S-(2-methylpropanoyl)dihydrolipoyllysine. 2-Methylpropanoyl-CoA + Enzyme N6-(dihydrolipoyl)lysine <=> CoA + [Dihydrolipoyllysine-residue (2-methylpropanoyl)transferase] S-(2-methylpropanoyl)dihydrolipoyllysine (R02662, EC 2.3.1.168). Catalysed by 2-oxoisovalerate dehydrogenase E2 component (dihydrolipoyl transacylase): Sulac_3480.
  D-Phenylalanine <=> Phenylpyruvate. D-Phenylalanine + 2-Oxoglutarate <=> Phenylpyruvate + D-Glutamate (R01582, EC 2.6.1.21). Catalysed by D-alanine transaminase: Sulac_1477.
  2-Phenylacetamide <=> Phenylacetic acid. 2-Phenylacetamide + H2O <=> Phenylacetic acid + Ammonia (R02540, EC 3.5.1.4). Catalysed by amidase: Sulac_1420, Sulac_2197, Sulac_2307.
  2,5-Dihydroxybenzoate <=> Maleylpyruvate. 2,5-Dihydroxybenzoate + Oxygen <=> Maleylpyruvate (R02656, EC 1.13.11.4). Catalysed by gentisate 1,2-dioxygenase: Sulac_0870, Sulac_1496.
  4-Hydroxyphenylacetate <=> 3,4-Dihydroxyphenylacetate. 4-Hydroxyphenylacetate + Oxygen + NADH + H+ <=> 3,4-Dihydroxyphenylacetate + NAD+ + H2O (R02698, EC 1.14.14.9). Catalysed by 4-hydroxyphenylacetate 3-monooxygenase: Sulac_3216.
  Mandelonitrile <=> Prunasin. Prunasin + H2O <=> Mandelonitrile + D-Glucose (R02558, EC 3.2.1.21). Catalysed by beta-glucosidase: Sulac_2130, Sulac_3255.
  Prunasin <=> Amygdalin. Prunasin + D-Glucose <=> Amygdalin + H2O (R02985, EC 3.2.1.21). Catalysed by beta-glucosidase: Sulac_2130, Sulac_3255.
  Quercetin <=> Isoquercitrin. Isoquercitrin + H2O <=> Quercetin + beta-D-Glucose (R13065, EC 3.2.1.21). Catalysed by beta-glucosidase: Sulac_2130, Sulac_3255.
  Itaconate <=> Itaconyl-CoA. ATP + Itaconate + CoA <=> ADP + Orthophosphate + Itaconyl-CoA (R02404, EC 6.2.1.5). Catalysed by succinyl-CoA synthetase alpha subunit: Sulac_1336; succinyl-CoA synthetase beta subunit: Sulac_1335.
  Glycerone phosphate <=> Methylglyoxal. Glycerone phosphate <=> Methylglyoxal + Orthophosphate (R01016, EC 4.2.3.3). Catalysed by methylglyoxal synthase: Sulac_3230.
  D-Ribulose 5-phosphate <=> D-Ribulose. ATP + D-Ribulose <=> ADP + D-Ribulose 5-phosphate (R01526, EC 2.7.1.16). Catalysed by L-ribulokinase: Sulac_2113.
  GTP <=> Guanosine 3'-diphosphate 5'-triphosphate. ATP + GTP <=> AMP + Guanosine 3'-diphosphate 5'-triphosphate (R00429, EC 2.7.6.5). Catalysed by GTP diphosphokinase / guanosine-3',5'-bis(diphosphate) 3'-diphosphatase: Sulac_1542.
  Guanosine 3',5'-bis(diphosphate) <=> GDP. Guanosine 3',5'-bis(diphosphate) + H2O <=> GDP + Diphosphate (R00336, EC 3.1.7.2). Catalysed by GTP diphosphokinase / guanosine-3',5'-bis(diphosphate) 3'-diphosphatase: Sulac_1542.
  GDP <=> GTP. GTP + Pyruvate <=> GDP + Phosphoenolpyruvate (R00430, EC 2.7.1.40). Catalysed by pyruvate kinase: Sulac_1490.
  Guanine <=> GMP. GMP + Diphosphate <=> Guanine + 5-Phospho-alpha-D-ribose 1-diphosphate (R01229, EC 2.4.2.8). Catalysed by hypoxanthine phosphoribosyltransferase: Sulac_2678.
  Xanthine <=> Xanthosine 5'-phosphate. Xanthosine 5'-phosphate + Diphosphate <=> Xanthine + 5-Phospho-alpha-D-ribose 1-diphosphate (R02142, EC 2.4.2.8). Catalysed by hypoxanthine phosphoribosyltransferase: Sulac_2678.
  Xanthosine 5'-phosphate <=> Xanthosine. Xanthosine 5'-phosphate + H2O <=> Xanthosine + Orthophosphate (R02719, EC 3.1.3.5). Catalysed by 5'/3'-nucleotidase: Sulac_1946, Sulac_2466.
  dGTP <=> dGMP. dGTP + H2O <=> dGMP + Diphosphate (R01855, EC 3.6.1.-). Catalysed by XTP/dITP diphosphohydrolase: Sulac_0755.
  dGTP <=> Deoxyguanosine. dGTP + H2O <=> Deoxyguanosine + Triphosphate (R01856, EC 3.1.5.1). Catalysed by dGTPase: Sulac_0620.

The pathway described above: Metabolic pathways - Sulfobacillus acidophilus DSM 10332
KEGG pathway sap01100
